Path2Models BMID000000142811: Glycerolipid metabolism
Organism: Chlamydia trachomatis L2/434/Bu(f)
2 reactions and 3 genes.
The model assigns no subsystems; reactions are grouped by the KEGG pathway of their KEGG reaction, so a group may be only a fragment of its pathway. Arrows are two-way because the pipeline did not curate directions.

1. acyl-CoA:1-acyl-sn-glycerol-3-phosphate 2-O-acyltransferase (MNXR7806_i), EC 2.3.1.51
   a 1,2-diacylglycerol-3-phosphate + CoA ⇌ 1-acyl-sn-glycerol 3-phosphate + acyl-CoA  (intracellular)
   Genes: MetaCyc_GJU4_480_MONOMER or MetaCyc_GJU4_824_MONOMER

2. acyl-CoA:sn-glycerol-3-phosphate 1-O-acyltransferase (MNXR6027_i), EC 2.3.1.15
   CoA + 1-acyl-sn-glycerol 3-phosphate ⇌ acyl-CoA + sn-glycerol 3-phosphate(2-)  (intracellular)
   Genes: MetaCyc_GJU4_858_MONOMER